AGORA2 Helicobacter pylori PeCan4: Beta-alanine metabolism
Organism: Helicobacter pylori PeCan4
3 reactions and 4 genes.
Reactions are grouped by the subsystem they have in other AGORA2 strains.

1. Aminobutyraldehyde Dehydrogenase (ABUTD), EC 1.2.1.-, 1.2.1.19, 1.2.1.3
   4-Aminobutanal + H2O + NAD+ → 4-Aminobutanoate + 2 H+ + NADH  (cytoplasm)
   Genes: HPPC_RS05605 or WP_000860866.1

2. Aspartate 1-Decarboxylase (ASP1DC), EC 4.1.1.11, 4.1.1.15
   L-aspartate + H+ → beta-alanine + CO2  (cytoplasm)
   Genes: 765963.4.36.peg

3. beta-Alanyl-N(pai)-methyl-L-histidine hydrolase (BAMHH)
   Anserine + H2O ⇌ 3-Methylhistidine + beta-alanine  (cytoplasm)
   Genes: HPPC_RS02020